Transport reactions in Homo sapiens (part 11 of 21)
Subsystem of blankName (saracardoso/Metabolic_Models), a genome-scale metabolic model of Homo sapiens. It holds 4034 reactions and 586 genes.

reaction | equation | compartment | EC | gene rule | PMID
MAR08927 | (1R,2S)-naphthalene 1,2-oxide [cytosol] -> (1R,2S)-naphthalene 1,2-oxide [extracellular] | several | - | - | - Closed in the default model.
MAR08931 | progesterone [cytosol] <-> progesterone [extracellular] | several | - | - | -
MAR09173 | XTP [cytosol] <-> XTP [extracellular] | several | - | - | -
MAR09175 | itaconate [cytosol] -> itaconate [extracellular] | several | - | - | - Closed in the default model.
MAR09176 | estriol [cytosol] <-> estriol [extracellular] | several | - | - | -
MAR09182 | D-arginine [cytosol] <-> D-arginine [extracellular] | several | - | - | -
MAR09183 | ADP-glucose [cytosol] <-> ADP-glucose [extracellular] | several | - | - | -
MAR09184 | ADP-mannose [cytosol] <-> ADP-mannose [extracellular] | several | - | - | -
MAR09185 | D-ribulose [cytosol] -> D-ribulose [extracellular] | several | - | - | - Closed in the default model.
MAR09187 | glucose-1,6-bisphosphate [cytosol] <-> glucose-1,6-bisphosphate [extracellular] | several | - | - | -
MAR09188 | hyodeoxycholate [cytosol] -> hyodeoxycholate [extracellular] | several | - | - | - Closed in the default model.
MAR09189 | glycodeoxycholate [cytosol] -> glycodeoxycholate [extracellular] | several | - | - | - Closed in the default model.
MAR09192 | adrenaline [cytosol] -> adrenaline [extracellular] | several | - | SLC22A2 or SLC29A4 or SLC22A1 | - Closed in the default model.
MAR09193 | agmatine [cytosol] <-> agmatine [extracellular] | several | - | SLC22A2 | -
MAR09608 | lipoic acid [extracellular] + 2 Na+ [extracellular] -> lipoic acid [cytosol] + 2 Na+ [cytosol] | several | - | SLC5A6 | -
MAR09610 | Na+ [extracellular] + succinate [extracellular] -> Na+ [cytosol] + succinate [cytosol] | several | - | SLC13A2 | - Closed in the default model.
MAR09636 | L-iduronic acid [cytosol] -> L-iduronic acid [extracellular] | several | - | - | -
MAR09638 | 4-aminobutanal [cytosol] <-> 4-aminobutanal [extracellular] | several | - | - | -
MAR09639 | alloxan [cytosol] <-> alloxan [extracellular] | several | - | - | -
MAR09641 | sphingosine [cytosol] <-> sphingosine [extracellular] | several | - | - | -
MAR09642 | ADP-ribose-2-phosphate [cytosol] -> ADP-ribose-2-phosphate [extracellular] | several | - | - | - Closed in the default model.
MAR09643 | G00040 [cytosol] <-> G00040 [extracellular] | several | - | - | -
MAR09644 | G00079 [cytosol] <-> G00079 [extracellular] | several | - | - | -
MAR09645 | G00082 [cytosol] -> G00082 [extracellular] | several | - | - | - Closed in the default model.
MAR09647 | V3(NeuAc)2-Gb5Cer [cytosol] -> V3(NeuAc)2-Gb5Cer [extracellular] | several | - | - | - Closed in the default model.
MAR09651 | G00086 [cytosol] <-> G00086 [extracellular] | several | - | - | -
MAR09652 | homovanillate [cytosol] -> homovanillate [extracellular] | several | - | - | - Closed in the default model.
MAR09656 | 4-hydroxyretinoic acid [cytosol] -> 4-hydroxyretinoic acid [extracellular] | several | - | - | - Closed in the default model.
MAR09657 | 3-deoxy-D-glycero-D-galacto-2-nonulosonic acid [cytosol] <-> 3-deoxy-D-glycero-D-galacto-2-nonulosonic acid [extracellular] | several | - | - | -
MAR09659 | eumelanin [cytosol] -> eumelanin [extracellular] | several | - | - | - Closed in the default model.
MAR09720 | dolichol [cytosol] -> dolichol [extracellular] | several | - | - | - Closed in the default model.
MAR09728 | glycogen [cytosol] <-> glycogen [extracellular] | several | - | - | -
MAR04312 | D-glucitol [cytosol] <-> D-glucitol [extracellular] | several | - | ARCN1 or COPE or COPA or COPB1 or COPG2 or COPG1 or COPB2 | -
MAR08430 | creatine-phosphate [mitochondria] -> creatine-phosphate [cytosol] | several | - | - | - Closed in the default model.
MAR09927: Transport of Creatine Phosphate, Extracellular (Assumed Diffusion) | creatine-phosphate [cytosol] <-> creatine-phosphate [extracellular] | several | - | - | -
MAR08070 | (S)-3-sulfolactate [mitochondria] -> (S)-3-sulfolactate [cytosol] | several | - | - | -
MAR08071 | (S)-3-sulfolactate [cytosol] -> (S)-3-sulfolactate [extracellular] | several | - | - | -
MAR09015 | SAM [cytosol] -> SAM [mitochondria] | several | - | SLC25A26 | 14674884
MAR09019 | CDP [cytosol] -> CDP [mitochondria] | several | - | - | -
MAR00166 | pentanoyl-CoA [cytosol] <-> pentanoyl-CoA [mitochondria] | several | - | - | -
MAR00172 | heptanoyl-CoA [cytosol] -> heptanoyl-CoA [mitochondria] | several | - | - | - Closed in the default model.
MAR00175 | octanoyl-CoA [cytosol] <-> octanoyl-CoA [mitochondria] | several | - | - | -
MAR00178 | nonanoyl-CoA [cytosol] -> nonanoyl-CoA [mitochondria] | several | - | - | - Closed in the default model.
MAR00182 | decanoyl-CoA [cytosol] <-> decanoyl-CoA [mitochondria] | several | - | - | -
MAR00185 | undecanoyl-CoA [cytosol] -> undecanoyl-CoA [mitochondria] | several | - | - | - Closed in the default model.
MAR00578 | acyl-CoA pool [cytosol] -> acyl-CoA pool [mitochondria] | several | - | - | 1550861
MAR00587 | CL pool [cytosol] <-> CL pool [mitochondria] | several | - | - | -
MAR00962 | 5(S)-HPETE [cytosol] <-> 5(S)-HPETE [mitochondria] | several | - | - | -
MAR01145 | 5-oxo-6-trans-LTB4 [cytosol] <-> 5-oxo-6-trans-LTB4 [mitochondria] | several | - | - | -
MAR01173 | 3-oxo-10(R)-hydroxy-octadeca-(6E,8E,12Z)-trienoate [cytosol] <-> 3-oxo-10(R)-hydroxy-octadeca-(6E,8E,12Z)-trienoate [mitochondria] | several | - | - | -
MAR01187 | 5-oxo-(6E)-12-epi-LTB4 [cytosol] <-> 5-oxo-(6E)-12-epi-LTB4 [mitochondria] | several | - | - | -
MAR01215 | 3-oxo-10(S)-hydroxy-octadeca-(6E,8E,12Z)-trienoate [cytosol] <-> 3-oxo-10(S)-hydroxy-octadeca-(6E,8E,12Z)-trienoate [mitochondria] | several | - | - | -
MAR01243 | 20-COOH-10,11-dihydro-LTB4 [cytosol] <-> 20-COOH-10,11-dihydro-LTB4 [mitochondria] | several | - | - | -
MAR01267 | 10,11-dihydro-LTB4-CoA [cytosol] -> 10,11-dihydro-LTB4-CoA [mitochondria] | several | - | - | - Closed in the default model.
MAR01284 | 10,11-dihydro-12-epi-LTB4 [cytosol] <-> 10,11-dihydro-12-epi-LTB4 [mitochondria] | several | - | - | -
MAR01572 | HMG-CoA [cytosol] <-> HMG-CoA [mitochondria] | several | - | - | -
MAR01602 | 5beta-cholestan-3alpha,7alpha,12alpha-triol [cytosol] -> 5beta-cholestan-3alpha,7alpha,12alpha-triol [mitochondria] | several | - | - | 12543708 Closed in the default model.
MAR01925 | cholesterol-STAR [cytosol] -> cholesterol-STAR [mitochondria] | several | - | - | - Closed in the default model.
MAR01930 | isocaproic-aldehyde [mitochondria] -> isocaproic-aldehyde [cytosol] | several | - | - | -
MAR08100 | isocaproic-aldehyde [cytosol] <-> isocaproic-aldehyde [extracellular] | several | - | - | -
MAR01936 | pregnenolone [cytosol] <-> pregnenolone [mitochondria] | several | - | - | -
MAR01994 | 11-deoxycortisol [cytosol] -> 11-deoxycortisol [mitochondria] | several | - | - | 15583024 Closed in the default model.
MAR01997 | cortisol [cytosol] <-> cortisol [mitochondria] | several | - | - | -
MAR02008 | 11-deoxycorticosterone [cytosol] -> 11-deoxycorticosterone [mitochondria] | several | - | - | 15583024
MAR02012 | aldosterone [mitochondria] -> aldosterone [cytosol] | several | - | - | -
MAR02013 | aldosterone [cytosol] <-> aldosterone [extracellular] | several | - | - | -
MAR02065 | estrone-2,3-quinone [cytosol] -> estrone-2,3-quinone [mitochondria] | several | - | - | - Closed in the default model.
MAR02080 | estrone-3,4-quinone [cytosol] -> estrone-3,4-quinone [mitochondria] | several | - | - | - Closed in the default model.
MAR02094 | 17beta-estradiol-3,4-quinone [cytosol] + H+ [inner mitochondria] -> 17beta-estradiol-3,4-quinone [mitochondria] + H+ [mitochondria] | several | - | - | - Closed in the default model.
MAR02105 | 17beta-estradiol-2,3-quinone [cytosol] -> 17beta-estradiol-2,3-quinone [mitochondria] | several | - | - | - Closed in the default model.
MAR03762 | 2-methyl-3-oxopropanoate [cytosol] -> 2-methyl-3-oxopropanoate [mitochondria] | several | - | - | - Closed in the default model.
MAR03789 | methylmalonate [cytosol] <-> methylmalonate [mitochondria] | several | - | - | -
MAR03818 | L-glutamate 5-semialdehyde [cytosol] -> L-glutamate 5-semialdehyde [mitochondria] | several | - | - | - Closed in the default model.
MAR03946 | H2O2 [cytosol] -> H2O2 [mitochondria] | several | - | - | - Closed in the default model.
MAR03954 | aminoacetone [mitochondria] -> aminoacetone [cytosol] | several | - | - | -
MAR11955: Assumed Passive Diffusion into Extracellular Space | aminoacetone [extracellular] <-> aminoacetone [cytosol] | several | - | - | -
MAR04205 | thiamin-PP [cytosol] + H+ [inner mitochondria] -> H+ [mitochondria] + thiamin-PP [mitochondria] | several | - | - | -
MAR04266 | nicotinamide D-ribonucleotide [cytosol] -> nicotinamide D-ribonucleotide [mitochondria] | several | - | - | - Closed in the default model.
MAR04684 | phenylacetaldehyde [cytosol] + H+ [inner mitochondria] -> H+ [mitochondria] + phenylacetaldehyde [mitochondria] | several | - | - | - Closed in the default model.
MAR04720 | pantetheine [cytosol] <-> pantetheine [mitochondria] | several | - | - | -
MAR04729 | N-pantothenoylcysteine [cytosol] -> N-pantothenoylcysteine [mitochondria] | several | - | - | - Closed in the default model.
MAR04738 | 2-aminoadipate 6-semialdehyde [cytosol] + L-2-aminoadipate [mitochondria] -> 2-aminoadipate 6-semialdehyde [mitochondria] + L-2-aminoadipate [cytosol] | several | - | - | - Closed in the default model.
MAR04754 | protoporphyrinogen IX [cytosol] -> protoporphyrinogen IX [mitochondria] | several | - | ABCB6 | -
MAR04756 | protoporphyrin [cytosol] -> protoporphyrin [mitochondria] | several | - | ABCB6 | - Closed in the default model.
MAR04760 | heme [cytosol] <-> heme [mitochondria] | several | - | ABCB6 | 17785948
MAR04843 | GDP [cytosol] + GTP [mitochondria] -> GDP [mitochondria] + GTP [cytosol] | several | - | ALDH3A1 or ALDH3B2 or ALDH1A3 | 11078702 Closed in the default model.
MAR04850 | dUMP [mitochondria] -> dUMP [cytosol] | several | - | - | 12657464, 14519855, 16194150 Closed in the default model.
MAR07859 | dUMP [cytosol] <-> dUMP [nucleus] | several | - | - | -
MAR04870 | malonate [cytosol] + Pi [mitochondria] -> malonate [mitochondria] + Pi [cytosol] | several | - | SLC25A10 | 14598172, 10585886, 4424886, 4441366, 5099217, 8329439 Closed in the default model.
MAR04871 | malonate [cytosol] + sulfate [mitochondria] -> malonate [mitochondria] + sulfate [cytosol] | several | - | SLC25A10 | 14598172, 10585886, 4424886, 4441366, 5099217, 8329439 Closed in the default model.
MAR04872 | malonate [cytosol] + sulfite [mitochondria] -> malonate [mitochondria] + sulfite [cytosol] | several | - | SLC25A10 | 14598172, 10585886, 4424886, 4441366, 5099217, 8329439 Closed in the default model.
MAR04874 | NH3 [cytosol] -> NH3 [mitochondria] | several | - | - | 3888072 Closed in the default model.
MAR04888 | H2O [cytosol] -> H2O [mitochondria] | several | - | AQP8 | 3888072, 4684694 Closed in the default model.
MAR04898 | O2 [cytosol] <-> O2 [mitochondria] | several | - | - | -
MAR04905 | ATP [cytosol] + Pi [mitochondria] -> ATP [mitochondria] + Pi [cytosol] | several | - | - | 8132483 Closed in the default model.
MAR04914 | CoA [cytosol] -> CoA [mitochondria] | several | - | SLC25A16 or SLC25A42 | 14598172, 19429682 Closed in the default model.
MAR04922 | CO2 [cytosol] <-> CO2 [mitochondria] | several | - | - | 3888072, 911815
MAR04951 | urea [cytosol] <-> urea [mitochondria] | several | - | AQP9 | 10505683, 10747366, 11546670, 12571750, 12856182, 8514890, 9124577
MAR04979 | thymine [cytosol] -> thymine [mitochondria] | several | - | - | 12838422, 168203, 3728675, 8438778, 12006583, 14747464, 16595656, 17187757, 17279066, 6778226, 7479738, 7419607, 1260500
MAR04998 | dGMP [mitochondria] -> dGMP [cytosol] | several | - | - | - Closed in the default model.
MAR05014 | dihydrothymine [mitochondria] -> dihydrothymine [cytosol] | several | - | - | 1260500
MAR09981: Transport of 5, 6-Dihydrothymine, Sodium Symport | dihydrothymine [cytosol] + Na+ [cytosol] <-> Na+ [extracellular] + dihydrothymine [extracellular] | several | 3.1.1.4 | - | -
MAR09982: Transport of 5, 6-Dihydrothymine, Diffusion | dihydrothymine [cytosol] -> dihydrothymine [extracellular] | several | 3.1.1.4 | - | - Closed in the default model.
MAR05022 | NH4+ [cytosol] -> NH4+ [mitochondria] | several | - | RHAG or RHBG or RHCG | - Closed in the default model.
MAR05036 | guanosine [mitochondria] -> guanosine [cytosol] | several | - | SLC29A1 | 12838422, 12006583, 14747464, 16595656, 17187757, 17279066, 7479738
MAR05037 | guanosine [cytosol] <-> guanosine [extracellular] | several | - | SLC29A1 or SLC29A2 | 12838422, 12006583, 14747464, 16595656, 17187757, 17279066, 7479738
MAR05129 | guanosine [extracellular] + Na+ [extracellular] -> guanosine [cytosol] + Na+ [cytosol] | several | - | SLC28A2 or SLC28A3 | 12856181, 10772724 Closed in the default model.
MAR07729 | guanosine [cytosol] <-> guanosine [lysosome] | several | - | SLC29A3 | -
MAR06360 | guanosine [extracellular] + 2 Na+ [extracellular] -> guanosine [cytosol] + 2 Na+ [cytosol] | several | - | SLC28A3 | 12856181 Closed in the default model.
MAR09889: Guanosine Transport in via Proton Symport Reversible | guanosine [extracellular] + H+ [extracellular] -> guanosine [cytosol] + H+ [cytosol] | several | - | SLC28A3 | - Closed in the default model.
MAR05043 | Pi [cytosol] + H+ [inner mitochondria] -> H+ [mitochondria] + Pi [mitochondria] | several | - | SLC25A3 | 14598172, 18406340, 2670944, 8132483
MAR05222 | mitoApo-[ACP] [cytosol] -> mitoApo-[ACP] [mitochondria] | several | - | - | - Closed in the default model.
MAR05225 | STAR [mitochondria] -> STAR [cytosol] | several | - | - | - Closed in the default model.
MAR05224 | STAR [cytosol] -> STAR [lysosome] | several | - | - | - Closed in the default model.
MAR05304 | dTMP [cytosol] -> dTMP [mitochondria] | several | - | - | 17124168 Closed in the default model.
MAR05361 | propanoyl-CoA [cytosol] -> propanoyl-CoA [mitochondria] | several | - | - | - Closed in the default model.
MAR06328 | ADP [cytosol] + ATP [mitochondria] <-> ADP [mitochondria] + ATP [cytosol] | several | - | SLC25A5 or SLC25A4 or SLC25A6 | 1459, 18406340, 8132483, 14598172
MAR06338 | ATP [mitochondria] + dATP [cytosol] -> ATP [cytosol] + dATP [mitochondria] | several | - | SLC25A19 | 14598172 Closed in the default model.
MAR06339 | ATP [mitochondria] + dGTP [cytosol] -> ATP [cytosol] + dGTP [mitochondria] | several | - | SLC25A19 | 14598172 Closed in the default model.
MAR06340 | ATP [mitochondria] + dUTP [cytosol] -> ATP [cytosol] + dUTP [mitochondria] | several | - | SLC25A19 | 14598172 Closed in the default model.
MAR06341 | ADP [mitochondria] + dATP [cytosol] -> ADP [cytosol] + dATP [mitochondria] | several | - | SLC25A19 | 14598172 Closed in the default model.
MAR06342 | ADP [mitochondria] + dGTP [cytosol] -> ADP [cytosol] + dGTP [mitochondria] | several | - | SLC25A19 | 14598172 Closed in the default model.
MAR06343 | ADP [mitochondria] + dUTP [cytosol] -> ADP [cytosol] + dUTP [mitochondria] | several | - | SLC25A19 | 14598172 Closed in the default model.
MAR06438 | 3-carboxy-alpha-chromanol [cytosol] <-> 3-carboxy-alpha-chromanol [mitochondria] | several | - | - | -
MAR06454 | gamma-carboxyethyl-hydroxychroman [mitochondria] -> gamma-carboxyethyl-hydroxychroman [cytosol] | several | - | - | -
MAR06469 | 13-carboxy-gamma-tocopherol [cytosol] -> 13-carboxy-gamma-tocopherol [mitochondria] | several | - | - | -
MAR06513 | FAD [mitochondria] + FADH2 [cytosol] -> FAD [cytosol] + FADH2 [mitochondria] | several | - | - | - Closed in the default model.
MAR06517 | hydrogen-cyanide [cytosol] -> hydrogen-cyanide [mitochondria] | several | - | - | - Closed in the default model.
MAR06890 | 4-hydroxybenzoate [cytosol] <-> 4-hydroxybenzoate [mitochondria] | several | - | - | -
MAR06902 | all-trans-decaprenyl-diphosphate [cytosol] <-> all-trans-decaprenyl-diphosphate [mitochondria] | several | - | - | -
MAR07638 | H+ [cytosol] -> H+ [mitochondria] | several | - | SLC25A14 or UCP1 or SLC25A27 or UCP3 or UCP2 | -
MAR07708 | glyoxalate [cytosol] <-> glyoxalate [mitochondria] | several | - | - | -
MAR07757 | succinyl-CoA [cytosol] + H+ [inner mitochondria] -> H+ [mitochondria] + succinyl-CoA [mitochondria] | several | - | DBI | -
MAR07769 | SAH [cytosol] + SAM [mitochondria] <-> SAH [mitochondria] + SAM [cytosol] | several | - | SLC25A26 | 14674884
MAR07833 | ATP [mitochondria] + dTTP [cytosol] -> ATP [cytosol] + dTTP [mitochondria] | several | - | SLC25A19 | - Closed in the default model.
MAR07834 | ADP [mitochondria] + dTTP [cytosol] -> ADP [cytosol] + dTTP [mitochondria] | several | - | SLC25A19 | - Closed in the default model.
MAR07845 | ADP [mitochondria] + dCTP [cytosol] -> ADP [cytosol] + dCTP [mitochondria] | several | - | SLC25A19 | - Closed in the default model.
MAR07846 | ATP [mitochondria] + dCTP [cytosol] -> ATP [cytosol] + dCTP [mitochondria] | several | - | SLC25A19 | - Closed in the default model.
MAR07914 | 10-formyl-THF-glu(5) [mitochondria] -> 10-formyl-THF-glu(5) [cytosol] | several | - | - | - Closed in the default model.
MAR07915 | 10-formyl-THF-glu(5) [cytosol] -> 10-formyl-THF-glu(5) [lysosome] | several | - | - | - Closed in the default model.
MAR07917 | 10-formyl-THF-glu(6) [mitochondria] -> 10-formyl-THF-glu(6) [cytosol] | several | - | - | - Closed in the default model.
MAR07918 | 10-formyl-THF-glu(6) [cytosol] -> 10-formyl-THF-glu(6) [lysosome] | several | - | - | - Closed in the default model.
MAR07923 | 10-formyl-THF-glu(7) [mitochondria] -> 10-formyl-THF-glu(7) [cytosol] | several | - | - | -
MAR07924 | 10-formyl-THF-glu(7) [cytosol] -> 10-formyl-THF-glu(7) [lysosome] | several | - | - | -
MAR07995 | vitamin D2 [cytosol] <-> vitamin D2 [mitochondria] | several | - | - | -
MAR07998 | 25-hydroxyvitamin D2 [cytosol] <-> 25-hydroxyvitamin D2 [mitochondria] | several | - | - | -
MAR08000 | (24R)-24,25-dihydroxycalciol [mitochondria] -> (24R)-24,25-dihydroxycalciol [cytosol] | several | - | - | - Closed in the default model.
MAR08007 | (24R)-24,25-dihydroxycalciol [cytosol] -> (24R)-24,25-dihydroxycalciol [extracellular] | several | - | - | - Closed in the default model.
MAR08001 | 24R,25-dihyoxyvitamin D2 [mitochondria] -> 24R,25-dihyoxyvitamin D2 [cytosol] | several | - | - | -
MAR08002 | 24R,25-dihyoxyvitamin D2 [cytosol] -> 24R,25-dihyoxyvitamin D2 [extracellular] | several | - | - | -
MAR08009 | calcidiol [cytosol] <-> calcidiol [mitochondria] | several | - | - | -
MAR08089 | L-3-amino-isobutanoate [mitochondria] -> L-3-amino-isobutanoate [cytosol] | several | - | ABAT | -
MAR08090 | L-3-amino-isobutanoate [cytosol] -> L-3-amino-isobutanoate [extracellular] | several | - | - | - Closed in the default model.
MAR11571: 3-Amino-Isobutyrate Transport, Sodium Symport | L-3-amino-isobutanoate [extracellular] + 2 Na+ [extracellular] <-> L-3-amino-isobutanoate [cytosol] + 2 Na+ [cytosol] | several | - | - | 21501141, 15058382, 18195088
MAR11646: 3-Amino-Isobutyrate Transport, Proton Symport | H+ [extracellular] + L-3-amino-isobutanoate [extracellular] -> H+ [cytosol] + L-3-amino-isobutanoate [cytosol] | several | - | - | 21501141, 15058382, 18195088 Closed in the default model.
MAR08120 | pentaglutamyl-folate(THF) [mitochondria] -> pentaglutamyl-folate(THF) [cytosol] | several | - | - | - Closed in the default model.
MAR08119 | pentaglutamyl-folate(THF) [cytosol] -> pentaglutamyl-folate(THF) [lysosome] | several | - | - | - Closed in the default model.
MAR08122 | hexaglutamyl-folate(DHF) [mitochondria] -> hexaglutamyl-folate(DHF) [cytosol] | several | - | - | - Closed in the default model.
MAR08121 | hexaglutamyl-folate(DHF) [cytosol] -> hexaglutamyl-folate(DHF) [lysosome] | several | - | - | - Closed in the default model.
MAR08124 | hexaglutamyl-folate(THF) [mitochondria] -> hexaglutamyl-folate(THF) [cytosol] | several | - | - | - Closed in the default model.
MAR08123 | hexaglutamyl-folate(THF) [cytosol] -> hexaglutamyl-folate(THF) [lysosome] | several | - | - | - Closed in the default model.
MAR08126 | heptaglutamyl-folate(DHF) [mitochondria] -> heptaglutamyl-folate(DHF) [cytosol] | several | - | - | -
MAR08125 | heptaglutamyl-folate(DHF) [cytosol] -> heptaglutamyl-folate(DHF) [lysosome] | several | - | - | -
MAR08128 | heptaglutamyl-folate(THF) [mitochondria] -> heptaglutamyl-folate(THF) [cytosol] | several | - | - | -
MAR08127 | heptaglutamyl-folate(THF) [cytosol] -> heptaglutamyl-folate(THF) [lysosome] | several | - | - | -
MAR08356 | acetaldehyde [cytosol] -> acetaldehyde [mitochondria] | several | - | - | - Closed in the default model.
MAR08411 | O2- [cytosol] <-> O2- [mitochondria] | several | - | - | -
MAR08505 | lactaldehyde [cytosol] -> lactaldehyde [mitochondria] | several | - | - | - Closed in the default model.
MAR08510 | (R)-S-lactoylglutathione [cytosol] <-> (R)-S-lactoylglutathione [mitochondria] | several | - | - | -
MAR08562 | indole-3-acetaldehyde [cytosol] -> indole-3-acetaldehyde [mitochondria] | several | - | - | - Closed in the default model.
MAR08614 | cob(II)alamin [cytosol] -> cob(II)alamin [mitochondria] | several | - | MMAA | -
MAR08627 | N-acetyl-L-aspartate [mitochondria] -> N-acetyl-L-aspartate [cytosol] | several | - | - | - Closed in the default model.
MAR10390: Transport of N-Acetyl-L-Aspartate | 3 Na+ [cytosol] + N-acetyl-L-aspartate [cytosol] -> 3 Na+ [extracellular] + N-acetyl-L-aspartate [extracellular] | several | - | - | 15836629 Closed in the default model.
MAR08680 | corticosterone [cytosol] -> corticosterone [mitochondria] | several | - | - | - Closed in the default model.
MAR08776 | hydroxypyruvate [cytosol] -> hydroxypyruvate [mitochondria] | several | - | - | - Closed in the default model.
MAR08848 | thiocyanate [mitochondria] -> thiocyanate [cytosol] | several | - | - | - Closed in the default model.
MAR06514 | thiocyanate [cytosol] <-> thiocyanate [extracellular] | several | - | - | -
MAR09174 | itaconate [cytosol] -> itaconate [mitochondria] | several | - | - | - Closed in the default model.
MAR09194 | agmatine [cytosol] <-> agmatine [mitochondria] | several | - | - | -
MAR09675 | glycolate [mitochondria] <-> glycolate [cytosol] | several | - | - | -
MAR07705 | glycolate [cytosol] -> glycolate [peroxisome] | several | - | - | - Closed in the default model.
MAR10360: Diffusion of Glycolate | glycolate [cytosol] <-> glycolate [extracellular] | several | - | - | -
MAR09676 | indoleacetate [mitochondria] -> indoleacetate [cytosol] | several | - | - | - Closed in the default model.
MAR10378: Transport of Indole-3-Acetate | indoleacetate [cytosol] <-> indoleacetate [extracellular] | several | - | - | -
MAR09677 | L-1-pyrroline-3-hydroxy-5-carboxylate [mitochondria] -> L-1-pyrroline-3-hydroxy-5-carboxylate [cytosol] | several | - | - | - Closed in the default model.
MAR01135 | 20-COOH-LTB4 [cytosol] -> 20-COOH-LTB4 [peroxisome] | several | - | - | - Closed in the default model.
MAR01144 | 5-oxo-6-trans-LTB4 [cytosol] <-> 5-oxo-6-trans-LTB4 [peroxisome] | several | - | - | -
MAR01172 | 3-oxo-10(R)-hydroxy-octadeca-(6E,8E,12Z)-trienoate [cytosol] <-> 3-oxo-10(R)-hydroxy-octadeca-(6E,8E,12Z)-trienoate [peroxisome] | several | - | - | -
MAR01188 | 5-oxo-(6E)-12-epi-LTB4 [cytosol] <-> 5-oxo-(6E)-12-epi-LTB4 [peroxisome] | several | - | - | -
MAR01214 | 3-oxo-10(S)-hydroxy-octadeca-(6E,8E,12Z)-trienoate [cytosol] <-> 3-oxo-10(S)-hydroxy-octadeca-(6E,8E,12Z)-trienoate [peroxisome] | several | - | - | -
MAR01242 | 20-COOH-10,11-dihydro-LTB4 [cytosol] <-> 20-COOH-10,11-dihydro-LTB4 [peroxisome] | several | - | - | -
MAR01268 | 10,11-dihydro-LTB4-CoA [cytosol] -> 10,11-dihydro-LTB4-CoA [peroxisome] | several | - | - | - Closed in the default model.
MAR01283 | 10,11-dihydro-12-epi-LTB4 [cytosol] <-> 10,11-dihydro-12-epi-LTB4 [peroxisome] | several | - | - | -
MAR01443 | (R)-mevalonate [cytosol] -> (R)-mevalonate [peroxisome] | several | - | SLC16A1 | 17180682 Closed in the default model.
MAR02067 | estrone-2,3-quinone [cytosol] -> estrone-2,3-quinone [peroxisome] | several | - | - | - Closed in the default model.
MAR02082 | estrone-3,4-quinone [cytosol] -> estrone-3,4-quinone [peroxisome] | several | - | - | - Closed in the default model.
MAR02093 | 17beta-estradiol-3,4-quinone [cytosol] -> 17beta-estradiol-3,4-quinone [peroxisome] | several | - | - | - Closed in the default model.
MAR02104 | 17beta-estradiol-2,3-quinone [cytosol] -> 17beta-estradiol-2,3-quinone [peroxisome] | several | - | - | - Closed in the default model.
MAR02407 | (6Z,9Z,12Z,15Z,18Z)-tetracosapentaenoyl-CoA [cytosol] <-> (6Z,9Z,12Z,15Z,18Z)-tetracosapentaenoyl-CoA [peroxisome] | several | - | ABCD1 | -
MAR02509 | (6Z,9Z,12Z,15Z,18Z,21Z)-tetracosahexaenoyl-CoA [cytosol] <-> (6Z,9Z,12Z,15Z,18Z,21Z)-tetracosahexaenoyl-CoA [peroxisome] | several | - | ABCD1 | -
MAR02547 | 5-oxo-EPE [cytosol] <-> 5-oxo-EPE [peroxisome] | several | - | - | -
MAR03008 | ATP [cytosol] + H2O [cytosol] + propanoyl-CoA [cytosol] -> ADP [cytosol] + H+ [cytosol] + Pi [cytosol] + propanoyl-CoA [peroxisome] | several | - | IDH3G or PDZD4 or ABCD1 or SLC6A8 or PNCK or DUSP9 or SSR4 or SRPK3 or BCAP31 or PLXNB3 or L1CAM | 18619829 Closed in the default model.
MAR05362 | propanoyl-CoA [cytosol] <-> propanoyl-CoA [peroxisome] | several | - | - | -
MAR03017 | (13Z)-eicosenoyl-CoA [cytosol] + ATP [cytosol] + H2O [cytosol] -> (13Z)-eicosenoyl-CoA [peroxisome] + ADP [cytosol] + H+ [cytosol] + Pi [cytosol] | several | - | IDH3G or PDZD4 or ABCD1 or SLC6A8 or PNCK or DUSP9 or SSR4 or SRPK3 or BCAP31 or PLXNB3 or L1CAM | 18619829
MAR03018 | tricosanoyl-CoA [cytosol] <-> tricosanoyl-CoA [peroxisome] | several | - | ABCD1 | -
MAR03020 | (15Z)-tetracosenoyl-CoA [cytosol] -> (15Z)-tetracosenoyl-CoA [peroxisome] | several | - | ABCD1 | -
MAR03021 | 12,15,18,21-tetracosatetraenoyl-CoA [cytosol] <-> 12,15,18,21-tetracosatetraenoyl-CoA [peroxisome] | several | - | ABCD1 | -
MAR03022 | hexacosanoyl-CoA [cytosol] <-> hexacosanoyl-CoA [peroxisome] | several | - | ABCD1 | 18757502
MAR03023 | hexacosenoyl-CoA [cytosol] -> hexacosenoyl-CoA [peroxisome] | several | - | ABCD1 | -
MAR03024 | (9Z,12Z,15Z,18Z,21Z)-tetracosapentaenoyl-CoA [cytosol] <-> (9Z,12Z,15Z,18Z,21Z)-tetracosapentaenoyl-CoA [peroxisome] | several | - | ABCD1 | -
MAR03025 | (9Z,12Z,15Z,18Z)-tetracosatetraenoyl-CoA [cytosol] <-> (9Z,12Z,15Z,18Z)-tetracosatetraenoyl-CoA [peroxisome] | several | - | ABCD1 | -
MAR03473 | AMP [peroxisome] + ATP [cytosol] -> AMP [cytosol] + ATP [peroxisome] | several | - | SLC25A17 | 16756494, 9874197, 12445829, 14598172, 18406340, 9759482
MAR03947 | H2O2 [cytosol] -> H2O2 [peroxisome] | several | - | - | - Closed in the default model.
MAR03948 | isopentenyl-pPP [cytosol] <-> isopentenyl-pPP [peroxisome] | several | - | - | -
MAR04469 | hydroxypyruvate [cytosol] -> hydroxypyruvate [peroxisome] | several | - | - | - Closed in the default model.
MAR04890 | H2O [cytosol] -> H2O [peroxisome] | several | - | - | 3888072, 4684694 Closed in the default model.
MAR04900 | O2 [cytosol] <-> O2 [peroxisome] | several | - | - | -
MAR04908 | ADP [cytosol] + ATP [peroxisome] <-> ADP [peroxisome] + ATP [cytosol] | several | - | NME1-NME2 or NME3 or NME4 or NME5 or NME7 or AK9 or NME6 or NME1 or NME2 | 1459, 18406340, 8132483, 14598172
MAR04915 | CoA [cytosol] -> CoA [peroxisome] | several | - | - | 14598172 Closed in the default model.
MAR04924 | CO2 [cytosol] <-> CO2 [peroxisome] | several | - | - | 3888072, 911815
MAR04945 | formyl-CoA [cytosol] <-> formyl-CoA [peroxisome] | several | - | - | 11300510, 16171773, 18288723, 3768436, 911815
MAR05344 | H+ [cytosol] + Pi [cytosol] -> H+ [peroxisome] + Pi [peroxisome] | several | - | - | 8691743 Closed in the default model.
MAR05346 | PPi [cytosol] <-> PPi [peroxisome] | several | - | - | 3031070, 6253473
MAR05453 | Na+ [cytosol] -> Na+ [peroxisome] | several | - | - | - Closed in the default model.
MAR07590 | acylglycerone-phosphate [cytosol] <-> acylglycerone-phosphate [peroxisome] | several | - | - | -
MAR07596 | alkyl-glycerone-3-phosphate [cytosol] <-> alkyl-glycerone-3-phosphate [peroxisome] | several | - | - | -
MAR07707 | glyoxalate [cytosol] -> glyoxalate [peroxisome] | several | - | - | - Closed in the default model.
MAR07771 | NAD+ [peroxisome] -> NAD+ [cytosol] | several | - | - | - Closed in the default model.
MAR07775 | NADH [cytosol] -> NADH [peroxisome] | several | - | - | - Closed in the default model.
MAR07777 | NADP+ [peroxisome] -> NADP+ [cytosol] | several | - | - | -
MAR07779 | NADPH [cytosol] -> NADPH [peroxisome] | several | - | - | -
MAR07782 | ADP [cytosol] -> ADP [peroxisome] | several | - | - | - Closed in the default model.
MAR07783 | AMP [cytosol] -> AMP [peroxisome] | several | - | - | - Closed in the default model.
MAR07785 | ATP [cytosol] -> ATP [peroxisome] | several | - | - | - Closed in the default model.
MAR07788 | FADH2 [cytosol] -> FADH2 [peroxisome] | several | - | - | - Closed in the default model.
MAR07790 | FAD [cytosol] -> FAD [peroxisome] | several | - | - | - Closed in the default model.
MAR08020 | 1-piperideine-6-carboxylate [cytosol] -> 1-piperideine-6-carboxylate [peroxisome] | several | - | - | - Closed in the default model.
MAR08359 | acetaldehyde [cytosol] <-> acetaldehyde [peroxisome] | several | - | - | -
MAR08414 | O2- [cytosol] <-> O2- [peroxisome] | several | - | - | -
MAR08754 | hypoxanthine [cytosol] -> hypoxanthine [peroxisome] | several | - | - | - Closed in the default model.
MAR08756 | ethanol [cytosol] <-> ethanol [peroxisome] | several | - | - | -
MAR08860 | urate [peroxisome] -> urate [cytosol] | several | - | - | - Closed in the default model.
MAR08926 | NH3 [cytosol] <-> NH3 [peroxisome] | several | - | - | -
MAR09181 | D-arginine [cytosol] <-> D-arginine [peroxisome] | several | - | - | -
MAR09679 | acetate [peroxisome] -> acetate [cytosol] | several | - | - | - Closed in the default model.
MAR09680 | OAA [peroxisome] <-> OAA [cytosol] | several | - | - | -
MAR10392: Transport of Oxaloacetate, Proton Symport | H+ [cytosol] + OAA [cytosol] -> H+ [extracellular] + OAA [extracellular] | several | - | - | 10722937 Closed in the default model.
MAR01090 | acetyl-CoA [cytosol] <-> acetyl-CoA [nucleus] | several | - | - | -
MAR01095 | H+ [cytosol] <-> H+ [nucleus] | several | - | - | -
MAR04274 | deamido-NAD [cytosol] <-> deamido-NAD [nucleus] | several | - | - | -
MAR04277 | NH3 [cytosol] <-> NH3 [nucleus] | several | - | - | -
MAR04535 | CMP-N-acetylneuraminate [cytosol] <-> CMP-N-acetylneuraminate [nucleus] | several | - | SLC35A1 | -
MAR04893 | H2O [cytosol] -> H2O [nucleus] | several | - | - | - Closed in the default model.
MAR04904 | O2 [cytosol] <-> O2 [nucleus] | several | - | - | -
MAR04916 | CoA [cytosol] <-> CoA [nucleus] | several | - | - | 14598172
MAR05422 | PPi [cytosol] <-> PPi [nucleus] | several | - | - | -
MAR05423 | CTP [cytosol] <-> CTP [nucleus] | several | - | - | -
MAR06617 | thioredoxin [cytosol] <-> thioredoxin [nucleus] | several | - | - | -
MAR06619 | oxidized thioredoxin [cytosol] <-> oxidized thioredoxin [nucleus] | several | - | - | -
MAR07653 | 5-pp-inspP5 [cytosol] -> 5-pp-inspP5 [nucleus] | several | - | - | - Closed in the default model.
MAR07664 | biocytin [cytosol] <-> biocytin [nucleus] | several | - | - | -
MAR07712 | AMP [cytosol] <-> AMP [nucleus] | several | - | - | -
MAR07763 | H2O2 [cytosol] <-> H2O2 [nucleus] | several | - | - | -
MAR07764 | Pi [cytosol] <-> Pi [nucleus] | several | - | - | -
MAR07765 | SAM [cytosol] <-> SAM [nucleus] | several | - | - | -
MAR07767 | SAH [cytosol] <-> SAH [nucleus] | several | - | - | -
MAR07773 | NAD+ [cytosol] <-> NAD+ [nucleus] | several | - | - | -
MAR07786 | ATP [cytosol] <-> ATP [nucleus] | several | - | - | -
MAR07792 | GTP [cytosol] <-> GTP [nucleus] | several | - | - | -
MAR07795 | ITP [cytosol] -> ITP [nucleus] | several | - | - | - Closed in the default model.
MAR07796 | UTP [cytosol] <-> UTP [nucleus] | several | - | (NUP160 and NUP133 and NUP37 and NUP98 and NUP107 and NUP43 and NUP85) or NUP50 or NUP188 or NUP93 or NUP88 or NUP155 or NUP153 or NUP214 or NUP210 or NUP42 or NUP54 or NUP58 or NUP210L or RANBP2 or NUP205 or NUP35 or NUP62CL or NUP62 or LENG9 | -
MAR07855 | dITP [cytosol] -> dITP [nucleus] | several | - | - | - Closed in the default model.
MAR07857 | dTTP [cytosol] -> dTTP [nucleus] | several | - | - | - Closed in the default model.
MAR07860 | dCTP [cytosol] <-> dCTP [nucleus] | several | - | - | -
MAR07877 | dIDP [cytosol] -> dIDP [nucleus] | several | - | - | - Closed in the default model.
MAR08028 | [protein]-N6,N6,N6-trimethyl-L-lysine [nucleus] -> [protein]-N6,N6,N6-trimethyl-L-lysine [endoplasmic reticulum] | several | - | - | -
MAR08082 | cGMP [cytosol] -> cGMP [nucleus] | several | - | - | - Closed in the default model.
MAR08412 | O2- [cytosol] <-> O2- [nucleus] | several | - | - | -
MAR08639 | DNA [cytosol] <-> DNA [nucleus] | several | - | NUP160 and TPR and NDC1 and NUP133 and NUP37 and SEH1L and NUP50 and AAAS and NUP188 and RAE1 and NUP93 and NUP88 and NUP98 and NUP107 and NUP155 and GLE1 and NUP43 and NUP153 and NUP85 and NUP214 and NUP210 and NUP42 and NUP54 and NUP58 and RANBP2 and AHCTF1 and NUP205 and SEC13 and DDX19B and NUP35 and POM121 and NUP62 | -
MAR08789 | nicotinamide D-ribonucleotide [cytosol] -> nicotinamide D-ribonucleotide [nucleus] | several | - | - | - Closed in the default model.
MAR08837 | phosphatidylinositol-4,5-bisphosphate [cytosol] <-> phosphatidylinositol-4,5-bisphosphate [nucleus] | several | - | - | -
MAR08838 | 1-phosphatidyl-1D-myo-inositol-4-phosphate [cytosol] -> 1-phosphatidyl-1D-myo-inositol-4-phosphate [nucleus] | several | - | - | - Closed in the default model.
MAR08839 | 1D-myo-inositol-1,3,4,5,6-pentakisphosphate [cytosol] -> 1D-myo-inositol-1,3,4,5,6-pentakisphosphate [nucleus] | several | - | - | - Closed in the default model.
MAR08840 | 1D-myo-inositol-1,3,4,6-tetrakisphosphate [cytosol] -> 1D-myo-inositol-1,3,4,6-tetrakisphosphate [nucleus] | several | - | - | - Closed in the default model.
MAR08841 | 1D-myo-inositol-1,4-bisphosphate [cytosol] -> 1D-myo-inositol-1,4-bisphosphate [nucleus] | several | - | - | - Closed in the default model.
MAR08842 | inositol-1-phosphate [cytosol] -> inositol-1-phosphate [nucleus] | several | - | - | - Closed in the default model.
MAR08843 | myo-inositol-hexakisphosphate [cytosol] -> myo-inositol-hexakisphosphate [nucleus] | several | - | - | - Closed in the default model.
MAR08844 | 1D-myo-inositol-bisdiphosphate-tetrakisphosphate [cytosol] -> 1D-myo-inositol-bisdiphosphate-tetrakisphosphate [nucleus] | several | - | - | - Closed in the default model.
MAR08845 | triphosphate [cytosol] <-> triphosphate [nucleus] | several | - | - | -
MAR08909 | IDP [cytosol] -> IDP [nucleus] | several | - | - | - Closed in the default model.
MAR09673 | tetrahydrobiopterin [nucleus] <-> tetrahydrobiopterin [cytosol] | several | - | - | -
MAR10489: Transport of 5,6,7,8-Tetrahydrobiopterin | tetrahydrobiopterin [cytosol] <-> tetrahydrobiopterin [extracellular] | several | - | - | 24870542
MAR09674 | 1,2-diacylglycerol-LD-TAG pool [nucleus] -> 1,2-diacylglycerol-LD-TAG pool [cytosol] | several | - | - | - Closed in the default model.
MAR00142: Diacylglycerol Transport | 1,2-diacylglycerol-LD-TAG pool [extracellular] <-> 1,2-diacylglycerol-LD-TAG pool [cytosol] | several | 2.7.1.107 | - | -
MAR00769 | glucosylceramide pool [cytosol] -> glucosylceramide pool [lysosome] | several | - | - | - Closed in the default model.
MAR00791 | D-galactosyl-N-acylsphingosine [cytosol] <-> D-galactosyl-N-acylsphingosine [lysosome] | several | - | - | -
MAR00796 | SM pool [cytosol] -> SM pool [lysosome] | several | - | - | - Closed in the default model.
MAR05249 | SM pool [lysosome] -> SM pool [endoplasmic reticulum] | several | - | - | -
MAR00771 | SM pool [cytosol] <-> SM pool [endoplasmic reticulum] | several | - | - | -
MAR00798 | sphingosine [cytosol] <-> sphingosine [lysosome] | several | - | - | -
MAR00802 | globotriaosylceramide [cytosol] <-> globotriaosylceramide [lysosome] | several | - | - | -
MAR00831 | GM1 [cytosol] <-> GM1 [lysosome] | several | - | - | -
MAR00913 | psychosine [cytosol] -> psychosine [lysosome] | several | - | - | - Closed in the default model.
MAR00929 | PAPS [cytosol] <-> PAPS [lysosome] | several | - | - | -
MAR02087 | 4-hydroxy-17beta-estradiol [cytosol] -> 4-hydroxy-17beta-estradiol [lysosome] | several | - | - | - Closed in the default model.
MAR02090 | 17beta-estradiol-3,4-semiquinone [cytosol] -> 17beta-estradiol-3,4-semiquinone [lysosome] | several | - | - | - Closed in the default model.
MAR02101 | 17beta-estradiol-2,3-semiquinone [cytosol] -> 17beta-estradiol-2,3-semiquinone [lysosome] | several | - | - | - Closed in the default model.
MAR03987 | chitobiose [extracellular] -> chitobiose [lysosome] | several | - | - | 17267599
MAR04887 | H2O [cytosol] -> H2O [lysosome] | several | - | - | 3888072, 4684694
MAR04907 | ADP [lysosome] + ATP [cytosol] -> ADP [cytosol] + ATP [lysosome] | several | - | NME1-NME2 or NME3 or NME4 or NME5 or NME7 or AK9 or NME6 or NME1 or NME2 | 1459, 18406340, 8132483, 14598172